NP_bin_25_pep (JianfengLiu1/Biohydrogen_GEMs_iMeta): Lipid Metabolism
Organism: an organism or community that the file does not name
3 reactions and 2 genes.
The model file names no subsystems; reactions are grouped by the subsystem or pathway that their identifiers have in BiGG, VMH, KEGG or MetaCyc, so a group may be only a fragment of its pathway.

- ATP + Glycerol => ADP + Glycerol 3-phosphate + H+ in the cytosol. Glycerol kinase (reversible), encoded by NP_bin_25_GM000627.
- H2O + NAD+ <=> AMP + NMN + 2 H+ in the cytosol. NAD diphosphatase, peroxisomal, encoded by NP_bin_25_GM000450.
Boundary reactions, extracellular space, both ways: D-Glucarate.

Genes: NP_bin_25_GM000627, NP_bin_25_GM000450